One subsystem of esiliculosus (AuReMe/aureme_docker), a genome-scale metabolic model of an organism or community that the file does not name: 3 reactions and 8 genes.
The model file names no subsystems; reactions are grouped by the subsystem or pathway that their identifiers have in BiGG, VMH, KEGG or MetaCyc, so a group may be only a fragment of its pathway.

1. malonyl-CoA:cinnamoyl-CoA malonyltransferase (cyclizing)
   3 H+ + 3 malonyl-CoA + (E)-cinnamoyl-CoA → 4 CoA + pinocembrin chalcone + 3 CO2  (cytosol)
   Genes: Ec-07_003670 or Ec-02_004580 or Ec-07_006660

2. flavanone lyase (decyclizing)
   pinocembrin chalcone → H+ + (2S)-pinocembrin  (cytosol)
   Genes: Ec-00_005930 or Ec-05_001880

3. flavanone,2-oxoglutarate:oxygen oxidoreductase (3-hydroxylating)
   2-oxoglutarate + oxygen + (2S)-pinocembrin → (2R,3R)-pinobanksin + CO2 + succinate  (cytosol)
   Genes: Ec-19_002750 or Ec-19_002760 or Ec-08_003510

Genes: Ec-00_005930, Ec-05_001880, Ec-07_003670, Ec-02_004580, Ec-07_006660, Ec-19_002750, Ec-19_002760, Ec-08_003510

Subsystem: pinobanksin biosynthesis